KBase model GCF_000013145.1: Thiamine metabolism
Organism: Ehrlichia chaffeensis str. Arkansas
6 reactions and 4 genes.
The model file names no subsystems; reactions are grouped by the subsystem or pathway that their identifiers have in BiGG, VMH, KEGG or MetaCyc, so a group may be only a fragment of its pathway.

- ATP + Toxopyrimidine ⇌ ADP + H+ + 4-Amino-5-phosphomethyl-2-methylpyrimidine in the cytosol. ATP:4-amino-5-hydroxymethyl-2-methylpyrimidine 5-phosphotransferase (EC 2.7.1.49), encoded by ECH_RS03765.
- ATP + H+ + 4-Amino-5-phosphomethyl-2-methylpyrimidine ⇌ ADP + 4-Amino-2-methyl-5-diphosphomethylpyrimidine in the cytosol. ATP:4-amino-2-methyl-5-phosphomethylpyrimidine phosphotransferase (EC 2.7.4.7), encoded by ECH_RS03765.
- 4-Methyl-5--2-phosphoethyl-thiazole + 4-Amino-2-methyl-5-diphosphomethylpyrimidine ⇌ PPi + Thiamine phosphate in the cytosol. 2-methyl-4-amino-5-hydroxymethylpyrimidine-diphosphate:4-methyl-5-(2-phosphoethyl)-thiazole 2-methyl-4-aminopyridine-5-methenyltransferase (EC 2.5.1.3), encoded by ECH_RS03670.
- ATP + H+ + Thiamine phosphate ⇌ ADP + TPP in the cytosol. ATP:thiamin-phosphate phosphotransferase (EC 2.7.4.16), encoded by ECH_RS02200.
- Glycine → 3 H+ + Iminoglycine in the cytosol. glycine oxidase (EC 1.4.3.19), encoded by ECH_RS01870.
- Pyruvate + H+ + Glyceraldehyde3-phosphate → CO2 + 1-deoxy-D-xylulose5-phosphate in the cytosol. 1-Deoxy-D-xylulose-5-phosphate pyruvate-lyase (carboxylating) (EC 2.2.1.7), no gene assigned.